Nitrogen metabolism in Saccharomyces cerevisiae S288C
Subsystem of The Consensus Genome-Scale Metabolic Model of Yeast (hongzhonglu/digital_cell_course), a genome-scale metabolic model of Saccharomyces cerevisiae S288C. It holds 6 reactions and 2 genes.

- CO2 + H2O <=> bicarbonate + H+ in the mitochondrion. bicarbonate formation, no gene assigned.
- CO2 + H2O <=> bicarbonate + H+ in the nucleus. bicarbonate formation, no gene assigned.
- CO2 + H2O <=> bicarbonate + H+ in the cytoplasm. bicarbonate formation, encoded by NCE103 [YNL036W].
- CO2 + H2O <=> bicarbonate + H+ in the extracellular. bicarbonate formation, no gene assigned.
- NADH + 2 oxygen + 2 nitric oxide => H+ + NAD + 2 nitrate in the cytoplasm. nitric oxide, NADH2:oxygen oxidoreductase (EC 1.14.12.17), encoded by YHB1 [YGR234W]. added after new annotation (PR #142) | MetaNetX ID curated (PR #220) | KEGG ID curated (PR #220)
- NADPH + 2 oxygen + 2 nitric oxide => H+ + NADP(+) + 2 nitrate in the cytoplasm. nitric oxide, NADPH2:oxygen oxidoreductase (EC 1.14.12.17), encoded by YHB1 [YGR234W]. added after new annotation (PR #142)